Transport, extracellular in Streptococcus pneumoniae England14 9
Subsystem of AGORA2 Streptococcus pneumoniae England14 9, a genome-scale metabolic model of Streptococcus pneumoniae England14 9, version 2.01. It holds 142 reactions and 115 genes.

1. 4-aminobenzoic acid transport via proton symport
   4-Aminobenzoate [extracellular space] + H+ [extracellular space] -> 4-Aminobenzoate [cytosol] + H+ [cytosol]

2. Acetaldehyde Reversible Transport
   Acetaldehyde [extracellular space] <-> Acetaldehyde [cytosol]
   MetaNetX MNXR95212

3. N-acetylglucosamine transport via proton symport irreversible
   N-acetyl-D-glucosamine [extracellular space] + H+ [extracellular space] -> N-acetyl-D-glucosamine [cytosol] + H+ [cytosol]

4. N-Acetyl-D-glucosamine transport via PEP:Pyr PTS, EC 2.7.1.69
   N-acetyl-D-glucosamine [extracellular space] + Phosphoenolpyruvate [cytosol] -> N-acetyl-D-glucosamine 6-phosphate(2-) [cytosol] + Pyruvate [cytosol]
   Genes: CN75_RS08470 and unknown gene and CN75_RS10750 and CN75_RS10750
   MetaNetX MNXR81468

5. N-acetylneuraminic acid uptake via ABC transporter
   N-acetylneuraminate [extracellular space] + ATP [cytosol] + H2O [cytosol] -> N-acetylneuraminate [cytosol] + ADP [cytosol] + H+ [cytosol] + phosphate [cytosol]

6. acetate transporter
   Acetate [extracellular space] <-> Acetate [cytosol]

7. adenine transport in via proton symport
   Adenine [extracellular space] + H+ [extracellular space] -> Adenine [cytosol] + H+ [cytosol]

8. L-alanyl-L-aspartate transport via ABC system
   L-alanyl-L-aspartate [extracellular space] + ATP [cytosol] + H2O [cytosol] -> ADP [cytosol] + L-alanyl-L-aspartate [cytosol] + H+ [cytosol] + phosphate [cytosol]
   Genes: CN75_RS11735 or CN75_RS11745 or CN75_RS11740 or (CN75_RS11755 or CN75_RS04815 or CN75_RS14010 or CN75_RS10040 or CN75_RS06940)
   MetaNetX MNXR66728

9. L-alanyl-L-glutamine transport via ABC system
   L-alanyl-L-glutamine [extracellular space] + ATP [cytosol] + H2O [cytosol] -> ADP [cytosol] + L-alanyl-L-glutamine [cytosol] + H+ [cytosol] + phosphate [cytosol]
   Genes: CN75_RS11735 or CN75_RS11745 or CN75_RS11740 or (CN75_RS11755 or CN75_RS04815 or CN75_RS10040 or CN75_RS14010 or CN75_RS06940)
   MetaNetX MNXR66733

10. L-alanyl-L-glutamate transport via ABC system
   L-alanyl-L-glutamate [extracellular space] + ATP [cytosol] + H2O [cytosol] -> ADP [cytosol] + L-alanyl-L-glutamate [cytosol] + H+ [cytosol] + phosphate [cytosol]
   Genes: CN75_RS11735 or CN75_RS11745 or CN75_RS11740 or (CN75_RS06940 or CN75_RS04815 or CN75_RS11755 or CN75_RS10040 or CN75_RS14010)
   MetaNetX MNXR27782

11. L-alanylglycine transport via ABC system
   L-alanylglycine [extracellular space] + ATP [cytosol] + H2O [cytosol] -> ADP [cytosol] + L-alanylglycine [cytosol] + H+ [cytosol] + phosphate [cytosol]
   Genes: CN75_RS11735 or CN75_RS11745 or CN75_RS11740 or (CN75_RS10040 or CN75_RS14010 or CN75_RS04815 or CN75_RS11755 or CN75_RS06940)
   MetaNetX MNXR66734

12. L-alanyl-L-histidine transport via ABC system
   L-alanyl-L-histidine [extracellular space] + ATP [cytosol] + H2O [cytosol] -> ADP [cytosol] + L-alanyl-L-histidine [cytosol] + H+ [cytosol] + phosphate [cytosol]
   Genes: CN75_RS11735 or CN75_RS11745 or CN75_RS11740 or (CN75_RS10040 or CN75_RS14010 or CN75_RS04815 or CN75_RS11755 or CN75_RS06940)
   MetaNetX MNXR66735

13. L-alanyl-L-leucine transport via ABC system
   L-alanyl-L-leucine [extracellular space] + ATP [cytosol] + H2O [cytosol] -> ADP [cytosol] + L-alanyl-L-leucine [cytosol] + H+ [cytosol] + phosphate [cytosol]
   Genes: CN75_RS11735 or CN75_RS11745 or CN75_RS11740 or (CN75_RS04815 or CN75_RS11755 or CN75_RS10040 or CN75_RS14010 or CN75_RS06940)
   MetaNetX MNXR66736

14. L-alanyl-L-threonine transport via ABC system
   L-alanyl-L-threonine [extracellular space] + ATP [cytosol] + H2O [cytosol] -> ADP [cytosol] + L-alanyl-L-threonine [cytosol] + H+ [cytosol] + phosphate [cytosol]
   Genes: CN75_RS11735 or CN75_RS11745 or CN75_RS11740 or (CN75_RS06940 or CN75_RS04815 or CN75_RS11755 or CN75_RS14010 or CN75_RS10040)
   MetaNetX MNXR79909

15. L-Alanine Reversible Transport via Proton Symport
   L-alanine [extracellular space] + H+ [extracellular space] <-> L-alanine [cytosol] + H+ [cytosol]
   MetaNetX MNXR95704

16. arbutin transport via PEP:Pyr PTS
   Arbutin [extracellular space] + Phosphoenolpyruvate [cytosol] -> Arbutin 6-phosphate [cytosol] + Pyruvate [cytosol]
   Genes: unknown gene and CN75_RS08470 and CN75_RS05710 and CN75_RS05710 and CN75_RS05710
   MetaNetX MNXR27756

17. L-arabinose transport via ABC system, EC 3.6.3.17
   L-arabinose [extracellular space] + ATP [cytosol] + H2O [cytosol] -> ADP [cytosol] + L-arabinose [cytosol] + H+ [cytosol] + phosphate [cytosol]
   Genes: (CN75_RS11785 and (CN75_RS11780 or CN75_RS03605) and (CN75_RS11775 or CN75_RS11300)) or CN75_RS10290
   MetaNetX MNXR774

18. L-arginine transport via ABC system, EC 3.6.3.21
   L-arginine [extracellular space] + ATP [cytosol] + H2O [cytosol] -> ADP [cytosol] + L-arginine [cytosol] + H+ [cytosol] + phosphate [cytosol]
   Genes: 1069625.3.423_30.peg or 1069625.3.752_30.peg
   MetaNetX MNXR785

19. Y+Lat2 Utilized Transport
   L-arginine [extracellular space] + Ornithine [cytosol] <-> L-arginine [cytosol] + Ornithine [extracellular space]
   Genes: 1069625.3.2045.peg
   MetaNetX MNXR30738

20. L arginine transport in via proton symport
   L-arginine [extracellular space] + H+ [extracellular space] -> L-arginine [cytosol] + H+ [cytosol]
   MetaNetX MNXR786

21. L-asparagine reversible transport via proton symport
   L-asparagine [extracellular space] + H+ [extracellular space] <-> L-asparagine [cytosol] + H+ [cytosol]
   MetaNetX MNXR849

22. L-aspartate reversible transport via proton symport
   L-aspartate [extracellular space] + H+ [extracellular space] <-> L-aspartate [cytosol] + H+ [cytosol]
   MetaNetX MNXR873

23. Biotin transport via ABC system
   ATP [cytosol] + Biotin [extracellular space] + H2O [cytosol] -> ADP [cytosol] + Biotin [cytosol] + H+ [cytosol] + phosphate [cytosol]
   Genes: 1069625.3.718_16.peg
   MetaNetX MNXR27598

24. Calcium transport via proton antiport, irreversible
   calcium(2+) [extracellular space] + H+ [cytosol] -> calcium(2+) [cytosol] + H+ [extracellular space]
   MetaNetX MNXR1036

25. cadmium transport out via ABC system, EC 3.6.3.3, 3.6.3.46
   ATP [cytosol] + Cadmium [cytosol] + H2O [cytosol] -> ADP [cytosol] + Cadmium [extracellular space] + H+ [cytosol] + phosphate [cytosol]
   Genes: CN75_RS12985 or CN75_RS06375
   MetaNetX MNXR19981

26. cadmium transport out via antiport, reversible
   Cadmium [cytosol] + H+ [extracellular space] + potassium [extracellular space] <-> Cadmium [extracellular space] + H+ [cytosol] + potassium [cytosol]
   Genes: CN75_RS11585
   MetaNetX MNXR79902

27. potassium transport via uniport reversible (facilitated diffusion)
   potassium [extracellular space] <-> potassium [cytosol]
   MetaNetX MNXR3189

28. potassium proton antiporter irreversible
   H+ [extracellular space] + potassium [cytosol] -> H+ [cytosol] + potassium [extracellular space]
   Genes: (CN75_RS05285 or CN75_RS03555) or (CN75_RS05290 or CN75_RS03560)

29. Zinc transport out via antiport
   H+ [extracellular space] + potassium [extracellular space] + Zinc [cytosol] <-> H+ [cytosol] + potassium [cytosol] + Zinc [extracellular space]
   Genes: CN75_RS11585
   MetaNetX MNXR27629

30. zinc transport via ABC system, EC 3.6.3.5
   ATP [cytosol] + H2O [cytosol] + Zinc [extracellular space] -> ADP [cytosol] + H+ [cytosol] + phosphate [cytosol] + Zinc [cytosol]
   Genes: CN75_RS13305 and unknown gene and CN75_RS13300
   MetaNetX MNXR5385

31. cellobiose transport via PEPPyr PTS
   cellobiose [extracellular space] + Phosphoenolpyruvate [cytosol] -> 6-Phospho-beta-D-glucosyl-(1,4)-D-glucose [cytosol] + Pyruvate [cytosol]
   Genes: ((CN75_RS04345 or CN75_RS12520 or CN75_RS11365) and (CN75_RS12510 or CN75_RS11360 or CN75_RS04355 or CN75_RS11380)) or (CN75_RS04350 or CN75_RS12515 or CN75_RS11370)
   MetaNetX MNXR66727

32. L-cysteinylglycine transport via ABC system
   ATP [cytosol] + L-cysteinylglycine [extracellular space] + H2O [cytosol] -> ADP [cytosol] + L-cysteinylglycine [cytosol] + H+ [cytosol] + phosphate [cytosol]
   Genes: CN75_RS11735 or CN75_RS11745 or CN75_RS11740 or (CN75_RS06940 or CN75_RS10040 or CN75_RS14010 or CN75_RS04815 or CN75_RS11755)
   MetaNetX MNXR1130

33. CO2 Transporter via Diffusion
   CO2 [extracellular space] <-> CO2 [cytosol]
   MetaNetX MNXR96810

34. cobalt transport in/out via permease (no H+)
   Co2+ [cytosol] <-> Co2+ [extracellular space]
   Genes: CN75_RS04050 or CN75_RS11085
   MetaNetX MNXR82021

35. L-cysteine transport via ABC system, EC 3.6.3.21
   ATP [cytosol] + L-cysteine [extracellular space] + H2O [cytosol] -> ADP [cytosol] + L-cysteine [cytosol] + H+ [cytosol] + phosphate [cytosol]
   Genes: 1069625.3.145_19.peg or 1069625.3.563_19.peg
   MetaNetX MNXR1366

36. M-diaminopimelic acid ABC transport
   meso-2,6-Diaminoheptanedioate [extracellular space] + ATP [cytosol] + H2O [cytosol] -> meso-2,6-Diaminoheptanedioate [cytosol] + ADP [cytosol] + H+ [cytosol] + phosphate [cytosol]
   MetaNetX MNXR1433

37. Gemcitabine (2,2-difluorodeoxycytidine) Purine nucleoside ABC transporter
   ATP [cytosol] + Gemcitabine [extracellular space] + H2O [cytosol] -> ADP [cytosol] + Gemcitabine [cytosol] + H+ [cytosol] + phosphate [cytosol]
   Genes: 1069625.3.775_22.peg or 1069625.3.776_23.peg or 1069625.3.777_24.peg or 1069625.3.778_25.peg

38. 2,2-Difluorodeoxyuridine export
   2,2-Difluorodeoxyuridine [cytosol] -> 2,2-Difluorodeoxyuridine [extracellular space]
   Genes: 1069625.3.775_22.peg or 1069625.3.776_23.peg or 1069625.3.777_24.peg or 1069625.3.778_25.peg

39. ethanol reversible transport via proton symport
   Ethanol [extracellular space] + H+ [extracellular space] <-> Ethanol [cytosol] + H+ [cytosol]

40. iron (II) transport via ABC system
   ATP [cytosol] + Fe2+ [extracellular space] + H2O [cytosol] -> ADP [cytosol] + Fe2+ [cytosol] + H+ [cytosol] + phosphate [cytosol]
   MetaNetX MNXR2211

41. iron (III) transport via ABC system, EC 3.6.3.30
   ATP [cytosol] + Fe3+ [extracellular space] + H2O [cytosol] -> ADP [cytosol] + Fe3+ [cytosol] + H+ [cytosol] + phosphate [cytosol]
   MetaNetX MNXR2227

42. Folate Transport by ABCa11
   ATP [cytosol] + Folate [cytosol] + H2O [cytosol] -> ADP [cytosol] + Folate [extracellular space] + H+ [cytosol] + phosphate [cytosol]
   Genes: 1069625.3.2114_27.peg

43. formate transport via diffusion
   Formate [extracellular space] <-> Formate [cytosol]

44. D-fructose transport via PEP:Pyr PTS
   D-Fructose [extracellular space] + Phosphoenolpyruvate [cytosol] -> D-Fructose 1-phosphate [cytosol] + Pyruvate [cytosol]
   Genes: CN75_RS08470 and unknown gene and CN75_RS07070 and CN75_RS07070 and CN75_RS07070
   MetaNetX MNXR82881

45. Transport of D-Fructose via Uniport
   D-Fructose [extracellular space] <-> D-Fructose [cytosol]
   MetaNetX MNXR99663

46. Galactitol transport via PEP:Pyr PTS
   galactitol [extracellular space] + Phosphoenolpyruvate [cytosol] -> Galactitol 1-phosphate [cytosol] + Pyruvate [cytosol]
   Genes: unknown genes and CN75_RS08470
   MetaNetX MNXR2532

47. D-galactose transport via ABC system, EC 3.6.3.17
   ATP [cytosol] + D-Galactose [extracellular space] + H2O [cytosol] -> ADP [cytosol] + D-Galactose [cytosol] + H+ [cytosol] + phosphate [cytosol]
   MetaNetX MNXR50923

48. D-glucosamine transport via PEP:Pyr PTS
   D-Glucosamine [extracellular space] + Phosphoenolpyruvate [cytosol] -> D-Glucosamine 6-phosphate [cytosol] + Pyruvate [cytosol]
   Genes: CN75_RS08470 and unknown gene
   MetaNetX MNXR2545

49. Glycoaldehydye reversible transport
   glycolaldehyde [extracellular space] <-> glycolaldehyde [cytosol]
   MetaNetX MNXR2566

50. glucuronate transport in via proton symport
   D-glucuronate [extracellular space] + H+ [extracellular space] <-> D-glucuronate [cytosol] + H+ [cytosol]
   MetaNetX MNXR2684

51. D-glucose transport via ABC system, EC 3.6.3.17
   ATP [cytosol] + D-glucose [extracellular space] + H2O [cytosol] -> ADP [cytosol] + D-glucose [cytosol] + H+ [cytosol] + phosphate [cytosol]
   Genes: (CN75_RS11785 and (CN75_RS11300 or CN75_RS11775) and (CN75_RS11780 or CN75_RS03605)) or CN75_RS10290
   MetaNetX MNXR93922

52. D-glucose transport via PEP:Pyr PTS
   D-glucose [extracellular space] + Phosphoenolpyruvate [cytosol] -> D-Glucose 6-phosphate [cytosol] + Pyruvate [cytosol]
   Genes: (unknown gene and CN75_RS08470 and unknown genes or (CN75_RS06510 and CN75_RS06510)
   MetaNetX MNXR93928

53. L-glutamate transport via proton symport, reversible
   L-glutamate [extracellular space] + H+ [extracellular space] <-> L-glutamate [cytosol] + H+ [cytosol]
   MetaNetX MNXR31615

54. Glycyl-L-asparagine transport via ABC system
   ATP [cytosol] + Glycyl-L-asparagine [extracellular space] + H2O [cytosol] -> ADP [cytosol] + Glycyl-L-asparagine [cytosol] + H+ [cytosol] + phosphate [cytosol]
   Genes: CN75_RS11735 or CN75_RS11745 or CN75_RS11740 or (CN75_RS11755 or CN75_RS04815 or CN75_RS14010 or CN75_RS10040 or CN75_RS06940)
   MetaNetX MNXR66738

55. Glycyl-L-aspartate transport via ABC system
   ATP [cytosol] + Glycyl-L-aspartate [extracellular space] + H2O [cytosol] -> ADP [cytosol] + Glycyl-L-aspartate [cytosol] + H+ [cytosol] + phosphate [cytosol]
   Genes: CN75_RS11735 or CN75_RS11745 or CN75_RS11740 or (CN75_RS04815 or CN75_RS11755 or CN75_RS14010 or CN75_RS10040 or CN75_RS06940)
   MetaNetX MNXR66732

56. Glycine betaine transport via ABC system
   ATP [cytosol] + glycine betaine [extracellular space] + H2O [cytosol] -> ADP [cytosol] + glycine betaine [cytosol] + H+ [cytosol] + phosphate [cytosol]
   Genes: CN75_RS11605 or CN75_RS11600
   MetaNetX MNXR2744

57. Gly-Cys ABC transporter
   ATP [cytosol] + Gly-Cys [extracellular space] + H2O [cytosol] -> ADP [cytosol] + Gly-Cys [cytosol] + H+ [cytosol] + phosphate [cytosol]
   Genes: CN75_RS11735 or CN75_RS11745 or CN75_RS11740 or (CN75_RS06940 or CN75_RS11755 or CN75_RS04815 or CN75_RS10040 or CN75_RS14010)
   MetaNetX MNXR29608

58. Glycerol Transport via Channel
   Glycerol [cytosol] <-> Glycerol [extracellular space]
   Genes: CN75_RS13350
   MetaNetX MNXR100343

59. Glycyl-L-glutamine transport via ABC system
   ATP [cytosol] + Glycyl-L-glutamine [extracellular space] + H2O [cytosol] -> ADP [cytosol] + Glycyl-L-glutamine [cytosol] + H+ [cytosol] + phosphate [cytosol]
   Genes: CN75_RS11735 or CN75_RS11745 or CN75_RS11740 or (CN75_RS14010 or CN75_RS10040 or CN75_RS11755 or CN75_RS04815 or CN75_RS06940)
   MetaNetX MNXR66739

60. Glycyl-L-glutamate transport via ABC system
   ATP [cytosol] + Glycyl-L-glutamate [extracellular space] + H2O [cytosol] -> ADP [cytosol] + Glycyl-L-glutamate [cytosol] + H+ [cytosol] + phosphate [cytosol]
   Genes: CN75_RS11735 or CN75_RS11745 or CN75_RS11740 or (CN75_RS06940 or CN75_RS10040 or CN75_RS14010 or CN75_RS04815 or CN75_RS11755)
   MetaNetX MNXR66729

61. Transport of Glycylleucine by the Apical Pept1 Amino Acid Transporters
   Glycylleucine [extracellular space] + H+ [extracellular space] -> Glycylleucine [cytosol] + H+ [cytosol]
   Genes: CN75_RS11735 or CN75_RS11745 or CN75_RS11740 or (CN75_RS04815 or CN75_RS11755 or CN75_RS10040 or CN75_RS14010 or CN75_RS06940)
   MetaNetX MNXR100350

62. Glycyl-L-methionine transport via ABC system
   ATP [cytosol] + Glycyl-L-methionine [extracellular space] + H2O [cytosol] -> ADP [cytosol] + Glycyl-L-methionine [cytosol] + H+ [cytosol] + phosphate [cytosol]
   Genes: CN75_RS11735 or CN75_RS11745 or CN75_RS11740 or (CN75_RS10040 or CN75_RS14010 or CN75_RS11755 or CN75_RS04815 or CN75_RS06940)
   MetaNetX MNXR66730

63. Glycyl-L-phenylalanine transport via ABC system
   ATP [cytosol] + Glycylphenylalanine [extracellular space] + H2O [cytosol] -> ADP [cytosol] + Glycylphenylalanine [cytosol] + H+ [cytosol] + phosphate [cytosol]
   Genes: CN75_RS11735 or CN75_RS11745 or CN75_RS11740 or (CN75_RS06940 or CN75_RS10040 or CN75_RS14010 or CN75_RS11755 or CN75_RS04815)
   MetaNetX MNXR29610

64. Glycyl-L-proline transport via ABC system
   ATP [cytosol] + Glycylproline [extracellular space] + H2O [cytosol] -> ADP [cytosol] + Glycylproline [cytosol] + H+ [cytosol] + phosphate [cytosol]
   Genes: CN75_RS11735 or CN75_RS11745 or CN75_RS11740 or (CN75_RS06940 or CN75_RS14010 or CN75_RS10040 or CN75_RS11755 or CN75_RS04815)
   MetaNetX MNXR27780

65. Glycyl-L-tyrosine transport via ABC system
   ATP [cytosol] + Glycyl-L-tyrosine [extracellular space] + H2O [cytosol] -> ADP [cytosol] + Glycyl-L-tyrosine [cytosol] + H+ [cytosol] + phosphate [cytosol]
   Genes: CN75_RS11735 or CN75_RS11745 or CN75_RS11740 or (CN75_RS10040 or CN75_RS14010 or CN75_RS11755 or CN75_RS04815 or CN75_RS06940)
   MetaNetX MNXR29611

66. H2O Transport via Diffusion
   H2O [extracellular space] <-> H2O [cytosol]
   MetaNetX MNXR98641

67. h2s transport (diffusion)
   Hydrogen sulfide [extracellular space] <-> Hydrogen sulfide [cytosol]
   MetaNetX MNXR31666

68. Heme transport via ABC system, EC 3.6.3.41
   ATP [cytosol] + H2O [cytosol] + Protoheme [extracellular space] -> ADP [cytosol] + H+ [cytosol] + Protoheme [cytosol] + phosphate [cytosol]
   MetaNetX MNXR76153

69. Mercury (Hg+2) ABC transporter
   ATP [cytosol] + H2O [cytosol] + Hg2+ [cytosol] -> ADP [cytosol] + H+ [cytosol] + Hg2+ [extracellular space] + phosphate [cytosol]
   Genes: CN75_RS06375 or CN75_RS12985
   MetaNetX MNXR2956

70. L-histidine reversible transport via proton symport
   H+ [extracellular space] + L-histidine [extracellular space] <-> H+ [cytosol] + L-histidine [cytosol]
   MetaNetX MNXR2972

71. Hydroxymethylpyrimidine transport via ABC
   4-Amino-5-hydroxymethyl-2-methylpyrimidine [extracellular space] + ATP [cytosol] + H2O [cytosol] -> 4-Amino-5-hydroxymethyl-2-methylpyrimidine [cytosol] + ADP [cytosol] + H+ [cytosol] + phosphate [cytosol]
   Genes: 1069625.3.658_26.peg or 1069625.3.659_29.peg

72. L-isoleucine transport via ABC system
   ATP [cytosol] + H2O [cytosol] + L-isoleucine [extracellular space] -> ADP [cytosol] + H+ [cytosol] + L-isoleucine [cytosol] + phosphate [cytosol]
   Genes: 1069625.3.686_22.peg or 1069625.3.688_23.peg or 1069625.3.689_26.peg or 1069625.3.690_25.peg or 1069625.3.691_24.peg
   MetaNetX MNXR3094

73. Transport of L-Isoleucine  via Diffusion
   L-isoleucine [extracellular space] <-> L-isoleucine [cytosol]
   Genes: 1069625.3.142_29.peg
   MetaNetX MNXR100824

74. L isoleucine transport in via proton symport
   H+ [extracellular space] + L-isoleucine [extracellular space] -> H+ [cytosol] + L-isoleucine [cytosol]
   Genes: CN75_RS05915

75. Transport of L-Isoleucine  via Sodium Symport
   L-isoleucine [extracellular space] + Sodium [extracellular space] -> L-isoleucine [cytosol] + Sodium [cytosol]
   Genes: 1069625.3.570_27.peg
   MetaNetX MNXR100823

76. Inulin import through ABC transport system
   ATP [cytosol] + H2O [cytosol] + Chicory inulin [extracellular space] -> ADP [cytosol] + H+ [cytosol] + Chicory inulin [cytosol] + phosphate [cytosol]

77. Lactose transport via PEP:Pyr PTS, EC 2.8.3.1
   Lactose [extracellular space] + Phosphoenolpyruvate [cytosol] -> Lactose 6-phosphate [cytosol] + Pyruvate [cytosol]
   Genes: (CN75_RS08425 or CN75_RS05280) or CN75_RS08420 or (CN75_RS05280 or CN75_RS08425)
   MetaNetX MNXR3198

78. L-leucine transport via ABC system
   ATP [cytosol] + H2O [cytosol] + L-leucine [extracellular space] -> ADP [cytosol] + H+ [cytosol] + L-leucine [cytosol] + phosphate [cytosol]
   Genes: 1069625.3.686_22.peg or 1069625.3.688_23.peg or 1069625.3.689_26.peg or 1069625.3.690_25.peg or 1069625.3.691_24.peg
   MetaNetX MNXR3222

79. L-leucine reversible transport via proton symport
   H+ [extracellular space] + L-leucine [extracellular space] <-> H+ [cytosol] + L-leucine [cytosol]
   Genes: CN75_RS05915
   MetaNetX MNXR3223

80. Transport of L-Leucine via Sodium Symport
   L-leucine [extracellular space] + Sodium [extracellular space] -> L-leucine [cytosol] + Sodium [cytosol]
   Genes: 1069625.3.570_27.peg
   MetaNetX MNXR101056

81. L-Lactate Reversible Transport via Proton Symport
   H+ [extracellular space] + L-lactate [extracellular space] <-> H+ [cytosol] + L-lactate [cytosol]
   MetaNetX MNXR101277

82. maltohexaose transport via ABC system
   ATP [cytosol] + H2O [cytosol] + Maltohexaose [extracellular space] -> ADP [cytosol] + H+ [cytosol] + Maltohexaose [cytosol] + phosphate [cytosol]
   Genes: CN75_RS13025 or CN75_RS13030 or CN75_RS13020
   MetaNetX MNXR55687

83. Maltotriose transport via ABC system, EC 3.6.3
   ATP [cytosol] + H2O [cytosol] + maltotriose [extracellular space] -> ADP [cytosol] + H+ [cytosol] + maltotriose [cytosol] + phosphate [cytosol]
   Genes: unknown gene and CN75_RS13020 and CN75_RS13025 and CN75_RS13030
   MetaNetX MNXR55689

84. maltose transport via ABC system, EC 3.6.3.19
   ATP [cytosol] + H2O [cytosol] + Maltose [extracellular space] -> ADP [cytosol] + H+ [cytosol] + Maltose [cytosol] + phosphate [cytosol]
   Genes: ((CN75_RS03605 or CN75_RS11780) and (CN75_RS11300 or CN75_RS11775) and CN75_RS11785) or CN75_RS10290 or (CN75_RS13020 and CN75_RS13025 and CN75_RS13030)
   MetaNetX MNXR3403

85. maltose transport via PEP:Pyr PTS
   Maltose [extracellular space] + Phosphoenolpyruvate [cytosol] -> Maltose 6-phosphate [cytosol] + Pyruvate [cytosol]
   Genes: CN75_RS06510 and unknown gene and CN75_RS08470 and CN75_RS06510
   MetaNetX MNXR3404

86. mannotriose transport via ABC transporter
   ATP [cytosol] + H2O [cytosol] + mannotriose (beta-1,4) [extracellular space] -> ADP [cytosol] + H+ [cytosol] + mannotriose (beta-1,4) [cytosol] + phosphate [cytosol]

87. D-mannose transport via PEP:Pyr PTS
   D-Mannose [extracellular space] + Phosphoenolpyruvate [cytosol] -> D-Mannose 6-phosphate [cytosol] + Pyruvate [cytosol]
   Genes: (CN75_RS04515 or CN75_RS13260) or ((CN75_RS04520 or CN75_RS13265) and CN75_RS04525 and unknown gene and CN75_RS08470 and CN75_RS04525)
   MetaNetX MNXR3429

88. L-methionyl-L-alanine transport via ABC system
   ATP [cytosol] + H2O [cytosol] + L-methionyl-L-alanine [extracellular space] -> ADP [cytosol] + H+ [cytosol] + L-methionyl-L-alanine [cytosol] + phosphate [cytosol]
   Genes: CN75_RS11735 or CN75_RS11745 or CN75_RS11740 or (CN75_RS14010 or CN75_RS10040 or CN75_RS04815 or CN75_RS11755 or CN75_RS06940)
   MetaNetX MNXR79907

89. D-methionine transport via ABC system
   ATP [cytosol] + H2O [cytosol] + D-Methionine [extracellular space] -> ADP [cytosol] + H+ [cytosol] + D-Methionine [cytosol] + phosphate [cytosol]
   Genes: unknown gene and CN75_RS03955 and CN75_RS03940
   MetaNetX MNXR3489

90. L-methionine S-oxide transport via ABC system
   ATP [cytosol] + H2O [cytosol] + L-Methionine Sulfoxide [extracellular space] -> ADP [cytosol] + H+ [cytosol] + L-Methionine Sulfoxide [cytosol] + phosphate [cytosol]
   Genes: unknown gene and CN75_RS03955 and CN75_RS03940
   MetaNetX MNXR3496

91. L-methionine R-oxide transport via ABC system
   ATP [cytosol] + H2O [cytosol] + L-methionine-R-sulfoxide [extracellular space] -> ADP [cytosol] + H+ [cytosol] + L-methionine-R-sulfoxide [cytosol] + phosphate [cytosol]
   Genes: CN75_RS03940 and CN75_RS03955 and unknown gene
   MetaNetX MNXR27805

92. L-methionine transport via ABC system
   ATP [cytosol] + H2O [cytosol] + L-methionine [extracellular space] -> ADP [cytosol] + H+ [cytosol] + L-methionine [cytosol] + phosphate [cytosol]
   Genes: 1069625.3.146_25.peg or 1069625.3.148_23.peg or 1069625.3.149_24.peg or 1069625.3.437_26.peg or 1069625.3.439_27.peg or 1069625.3.440_28.peg or 1069625.3.831_23.peg or 1069625.3.832_23.peg
   MetaNetX MNXR3503

93. Menaquinone secretion (menaquinone 7)
   Menaquinone 7 [extracellular space] -> Menaquinone 7 [cytosol]
   MetaNetX MNXR80882

94. mannitol transport via PEP:Pyr PTS
   D-Mannitol [extracellular space] + Phosphoenolpyruvate [cytosol] -> D-Mannitol 1-phosphate [cytosol] + Pyruvate [cytosol]
   Genes: CN75_RS04965 and CN75_RS04955 and CN75_RS08470 and unknown gene and CN75_RS04955
   MetaNetX MNXR38088

95. manganese transport via ABC system, EC 3.6.3.35
   ATP [cytosol] + H2O [cytosol] + Mn2+ [extracellular space] -> ADP [cytosol] + H+ [cytosol] + Mn2+ [cytosol] + phosphate [cytosol]
   Genes: CN75_RS10580 and CN75_RS10585 and unknown gene and CN75_RS10575
   MetaNetX MNXR19986

96. Nicotinic acid transport in via ABC transporter
   ATP [cytosol] + H2O [cytosol] + Nicotinate [extracellular space] -> ADP [cytosol] + H+ [cytosol] + Nicotinate [cytosol] + phosphate [cytosol]
   Genes: 1069625.3.1050.peg

97. Sodium Proton Antiporter (H:Na Is 1:1)
   H+ [extracellular space] + Sodium [cytosol] <-> H+ [cytosol] + Sodium [extracellular space]
   Genes: CN75_RS06035 or (CN75_RS06035 and unknown gene)
   MetaNetX MNXR101803

98. Nicotinamide transport by proton symport reversible
   H+ [cytosol] + Nicotinamide [cytosol] <-> H+ [extracellular space] + Nicotinamide [extracellular space]
   MetaNetX MNXR29121

99. Transport of Ammonium ion, EC 3.2.1.18
   Ammonium [extracellular space] <-> Ammonium [cytosol]
   MetaNetX MNXR82602

100. NMN permease
   NMN [extracellular space] -> NMN [cytosol]
   Genes: 1069625.3.1755_8.peg
   MetaNetX MNXR3830

101. O2 transport in via diffusion
   O2 [extracellular space] -> O2 [cytosol]

102. Lead (Pb+2) ABC transporter
   ATP [cytosol] + H2O [cytosol] + Lead [cytosol] -> ADP [cytosol] + H+ [cytosol] + Lead [extracellular space] + phosphate [cytosol]
   Genes: CN75_RS12985 or CN75_RS06375
   MetaNetX MNXR94339

103. phosphate transport via ABC system, EC 3.6.3.27
   ATP [cytosol] + H2O [cytosol] + phosphate [extracellular space] -> ADP [cytosol] + H+ [cytosol] + 2 phosphate [cytosol]
   Genes: (CN75_RS12905 or CN75_RS09420) and (CN75_RS09415 or CN75_RS12910) and (CN75_RS12920 or CN75_RS09405 or CN75_RS09400) and (CN75_RS12915 or CN75_RS09410)
   MetaNetX MNXR4293

104. PIt7ir
   3 Sodium [extracellular space] + phosphate [extracellular space] -> 3 Sodium [cytosol] + phosphate [cytosol]
   Genes: CN75_RS05355

105. Pantothenate transport via ECF transporter
   ATP [cytosol] + H2O [cytosol] + (R)-Pantothenate [extracellular space] -> ADP [cytosol] + H+ [cytosol] + phosphate [cytosol] + (R)-Pantothenate [cytosol]

106. L-proline transport via ABC system
   ATP [cytosol] + H2O [cytosol] + L-proline [extracellular space] -> ADP [cytosol] + H+ [cytosol] + phosphate [cytosol] + L-proline [cytosol]
   Genes: CN75_RS11605 or CN75_RS11600
   MetaNetX MNXR4453

107. Putrescine-ABC transport, EC 3.6.3.31
   ATP [cytosol] + H2O [cytosol] + Putrescine [extracellular space] -> ADP [cytosol] + H+ [cytosol] + phosphate [cytosol] + Putrescine [cytosol]
   Genes: unknown gene and CN75_RS09360 and CN75_RS09350 and CN75_RS09365 and unknown genes and CN75_RS09355
   MetaNetX MNXR29076

108. Pyridoxine transport via ECF transporter
   ATP [cytosol] + H2O [cytosol] + Pyridoxine [extracellular space] -> ADP [cytosol] + H+ [cytosol] + phosphate [cytosol] + Pyridoxine [cytosol]

109. Ubiquinone-8 uptake via ABC transporter
   ATP [cytosol] + H2O [cytosol] + Ubiquinone-8 [extracellular space] -> ADP [cytosol] + H+ [cytosol] + phosphate [cytosol] + Ubiquinone-8 [cytosol]

110. raffinose transport via ABC system (import)
   ATP [cytosol] + H2O [cytosol] + Raffinose [extracellular space] -> ADP [cytosol] + H+ [cytosol] + phosphate [cytosol] + Raffinose [cytosol]

111. riboflavin transport in via proton symport reversible
   H+ [extracellular space] + Riboflavin [extracellular space] <-> H+ [cytosol] + Riboflavin [cytosol]
   Genes: CN75_RS05325
   MetaNetX MNXR4624

112. salicin transport via PEP:Pyr PTS
   Phosphoenolpyruvate [cytosol] + Salicin [extracellular space] -> Pyruvate [cytosol] + Salicin 6-phosphate [cytosol]
   Genes: CN75_RS05710 and unknown gene and CN75_RS08470 and CN75_RS05710 and CN75_RS05710
   MetaNetX MNXR55898

113. D sorbitol transport via PEPPyr PTS
   Phosphoenolpyruvate [cytosol] + D-glucitol [extracellular space] -> Pyruvate [cytosol] + D-Sorbitol 6-phosphate [cytosol]
   Genes: unknown genes and CN75_RS08470
   MetaNetX MNXR4785

114. sulfate transport in via proton symport
   H+ [extracellular space] + sulfate [extracellular space] <-> H+ [cytosol] + sulfate [cytosol]
   MetaNetX MNXR4870

115. spermidine transport via ABC system, EC 3.6.3.31
   ATP [cytosol] + H2O [cytosol] + Spermidine [extracellular space] -> ADP [cytosol] + H+ [cytosol] + phosphate [cytosol] + Spermidine [cytosol]
   Genes: unknown gene and CN75_RS09355 and unknown gene and CN75_RS09365 and CN75_RS09360 and unknown gene and CN75_RS09350
   MetaNetX MNXR29075

116. stachyose transport via ABC system (import)
   ATP [cytosol] + H2O [cytosol] + Stachyose [extracellular space] -> ADP [cytosol] + H+ [cytosol] + phosphate [cytosol] + Stachyose [cytosol]

117. succinate transport via proton symport
   H+ [extracellular space] + Succinate [extracellular space] <-> H+ [cytosol] + Succinate [cytosol]
   MetaNetX MNXR4949

118. sucrose transport via PEP:Pyr PTS, EC 2.7.1.69
   Phosphoenolpyruvate [cytosol] + Sucrose [extracellular space] -> Pyruvate [cytosol] + Sucrose 6-phosphate [cytosol]
   Genes: CN75_RS10935 and CN75_RS08470 and unknown gene and CN75_RS10935
   MetaNetX MNXR4963

119. thiamine transport via ABC system
   ATP [cytosol] + H2O [cytosol] + Thiamin [extracellular space] -> ADP [cytosol] + H+ [cytosol] + phosphate [cytosol] + Thiamin [cytosol]
   Genes: 1069625.3.2091_25.peg or 1069625.3.2092_43.peg or 1069625.3.2093_44.peg
   MetaNetX MNXR5051

120. L-threonine reversible transport via proton symport
   H+ [extracellular space] + L-threonine [extracellular space] <-> H+ [cytosol] + L-threonine [cytosol]
   MetaNetX MNXR5067

121. Trimethylamine N-oxide transport via proton symport, reversible
   H+ [extracellular space] + Trimethylamine N-oxide [extracellular space] <-> H+ [cytosol] + Trimethylamine N-oxide [cytosol]

122. Trimethylamine transport via proton symport, reversible
   H+ [extracellular space] + trimethylamine [extracellular space] <-> H+ [cytosol] + trimethylamine [cytosol]

123. trehalose transport via PEP:Pyr PTS, EC 2.7.1.69
   Phosphoenolpyruvate [cytosol] + Trehalose [extracellular space] -> Pyruvate [cytosol] + alpha,alpha-Trehalose 6-phosphate [cytosol]
   Genes: unknown gene and CN75_RS08470 and CN75_RS11715 and CN75_RS11715
   MetaNetX MNXR5126

124. uracil transport in via proton symport
   H+ [extracellular space] + uracil [extracellular space] -> H+ [cytosol] + uracil [cytosol]
   Genes: CN75_RS09085

125. L-valine transport via ABC system
   ATP [cytosol] + H2O [cytosol] + L-valine [extracellular space] -> ADP [cytosol] + H+ [cytosol] + phosphate [cytosol] + L-valine [cytosol]
   Genes: 1069625.3.686_22.peg or 1069625.3.688_23.peg or 1069625.3.689_26.peg or 1069625.3.690_25.peg or 1069625.3.691_24.peg
   MetaNetX MNXR5322

126. L-Valine Transport via Diffusion (Extracellular to Cytosol)
   L-valine [extracellular space] <-> L-valine [cytosol]
   Genes: 1069625.3.142_29.peg
   MetaNetX MNXR105190

127. L valine transport in via proton symport
   H+ [extracellular space] + L-valine [extracellular space] -> H+ [cytosol] + L-valine [cytosol]
   Genes: CN75_RS05915

128. L-Valine Transport in via Sodium Symport
   Sodium [extracellular space] + L-valine [extracellular space] -> Sodium [cytosol] + L-valine [cytosol]
   Genes: 1069625.3.570_27.peg
   MetaNetX MNXR105189

129. xanthine transport in via proton symport
   H+ [extracellular space] + Xanthine [extracellular space] -> H+ [cytosol] + Xanthine [cytosol]
   Genes: 1069625.3.1744.peg

130. D-xylose transport via ABC system
   ATP [cytosol] + H2O [cytosol] + aldehydo-D-xylose [extracellular space] -> ADP [cytosol] + H+ [cytosol] + phosphate [cytosol] + aldehydo-D-xylose [cytosol]
   MetaNetX MNXR79874

131. Free Diffusion
   formaldehyde [extracellular space] <-> formaldehyde [cytosol]
   MetaNetX MNXR99238

132. Major Facilitator(MFS) TCDB:2.A.1.14.6
   Chloride [extracellular space] <-> Chloride [cytosol]
   MetaNetX MNXR1218

133. 7-Aminoclonazepam transport, reversible, hypothetical reaction
   7-Aminoclonazepam [extracellular space] <-> 7-Aminoclonazepam [cytosol]

134. 7-Amino Nitrozepam transport, reversible, hypothetical reaction
   7-Amino Nitrozepam [extracellular space] <-> 7-Amino Nitrozepam [cytosol]

135. Chloramphenicol transport, reversible, hypothetical reaction
   Chloramphenicol [extracellular space] <-> Chloramphenicol [cytosol]

136. Clonazepam transport, reversible, hypothetical reaction
   Clonazepam [extracellular space] <-> Clonazepam [cytosol]

137. Nitrosochloramphenicol transport, reversible, hypothetical reaction
   Nitrosochloramphenicol [extracellular space] <-> Nitrosochloramphenicol [cytosol]

138. Nitrazepam transport, reversible, hypothetical reaction
   Nitrazepam, Benzalin, Neozepam [extracellular space] <-> Nitrazepam, Benzalin, Neozepam [cytosol]

139. Copper transport via ABC system, EC 3.6.3.4
   ATP [cytosol] + Cu2+ [extracellular space] + H2O [cytosol] -> ADP [cytosol] + Cu2+ [cytosol] + H+ [cytosol] + phosphate [cytosol]
   Genes: CN75_RS06375 or CN75_RS12985
   MetaNetX MNXR19990

140. Copper export via ATPase, EC 3.6.3, 3.6.3.4
   ATP [cytosol] + Cu2+ [cytosol] + H2O [cytosol] -> ADP [cytosol] + Cu2+ [extracellular space] + H+ [cytosol] + phosphate [cytosol]
   Genes: CN75_RS06375 or CN75_RS12985
   MetaNetX MNXR19990

141. magnesium transport via ABC system, EC 3.6.3.2
   ATP [cytosol] + H2O [cytosol] + magnesium [extracellular space] -> ADP [cytosol] + H+ [cytosol] + magnesium [cytosol] + phosphate [cytosol]
   MetaNetX MNXR3513

142. magnesium transport in/out via permease (no H+)
   magnesium [cytosol] <-> magnesium [extracellular space]
   Genes: CN75_RS11085 or CN75_RS04050
   MetaNetX MNXR3516

Genes: CN75_RS08470, CN75_RS10750, CN75_RS11735, CN75_RS11745, CN75_RS11740, CN75_RS11755, CN75_RS04815, CN75_RS14010, CN75_RS10040, CN75_RS06940, CN75_RS05710, CN75_RS11785, CN75_RS11780, CN75_RS03605, CN75_RS11775, CN75_RS11300, CN75_RS10290, 1069625.3.423_30.peg, 1069625.3.752_30.peg, 1069625.3.718_16.peg, CN75_RS12985, CN75_RS06375, CN75_RS11585, CN75_RS04345, CN75_RS12520, CN75_RS11365, CN75_RS12510, CN75_RS11360, CN75_RS04355, CN75_RS11380, CN75_RS04350, CN75_RS12515, CN75_RS11370, CN75_RS04050, CN75_RS11085, 1069625.3.145_19.peg, 1069625.3.563_19.peg, 1069625.3.775_22.peg, 1069625.3.776_23.peg, 1069625.3.777_24.peg, 1069625.3.778_25.peg, 1069625.3.2114_27.peg, CN75_RS07070, CN75_RS06510, CN75_RS11605, CN75_RS11600, CN75_RS13350, 1069625.3.658_26.peg, 1069625.3.659_29.peg, 1069625.3.686_22.peg, 1069625.3.688_23.peg, 1069625.3.689_26.peg, 1069625.3.690_25.peg, 1069625.3.691_24.peg, CN75_RS05915, 1069625.3.570_27.peg, 1069625.3.142_29.peg, CN75_RS05285, CN75_RS03555, CN75_RS05290, CN75_RS03560, CN75_RS08425, CN75_RS05280, CN75_RS08420, CN75_RS13025, CN75_RS13030, CN75_RS13020, CN75_RS04515, CN75_RS13260, CN75_RS04520, CN75_RS13265, CN75_RS04525, CN75_RS03955, CN75_RS03940, 1069625.3.146_25.peg, 1069625.3.148_23.peg, 1069625.3.149_24.peg, 1069625.3.437_26.peg, 1069625.3.439_27.peg, 1069625.3.440_28.peg, 1069625.3.831_23.peg, 1069625.3.832_23.peg, CN75_RS04965, CN75_RS04955, CN75_RS10580, CN75_RS10585, CN75_RS10575, 1069625.3.1050.peg, CN75_RS06035, 1069625.3.1755_8.peg, CN75_RS12905, CN75_RS09420, CN75_RS09415, CN75_RS12910, CN75_RS12920, CN75_RS09405, CN75_RS09400, CN75_RS12915, CN75_RS09410, CN75_RS05355, CN75_RS09360, CN75_RS09350, CN75_RS09365, CN75_RS09355, CN75_RS05325, CN75_RS10935, 1069625.3.2091_25.peg, 1069625.3.2092_43.peg, 1069625.3.2093_44.peg, CN75_RS11715, CN75_RS09085, 1069625.3.1744.peg, CN75_RS13305, CN75_RS13300, 1069625.3.2045.peg